A KEGG organism pathway
Organism: Brucella sp. 09RB8471 (Prokaryotes > Bacteria > Alphaproteobacteria > Brucella)
Derived from the reference map by orthology, which does not show that the pathway is active here.

## Reactions
  L-Tyrosine => L-Tyrosyl-tRNA(Tyr). ATP + L-Tyrosine + tRNA(Tyr) <=> AMP + Diphosphate + L-Tyrosyl-tRNA(Tyr) (R02918, EC 6.1.1.1). Catalysed by tyrosyl-tRNA synthetase: BKD03_06340.
  L-Alanine => L-Alanyl-tRNA. ATP + L-Alanine + tRNA(Ala) <=> AMP + Diphosphate + L-Alanyl-tRNA (R03038, EC 6.1.1.7). Catalysed by alanyl-tRNA synthetase: BKD03_16120.
  L-Arginine => L-Arginyl-tRNA(Arg). ATP + L-Arginine + tRNA(Arg) <=> AMP + Diphosphate + L-Arginyl-tRNA(Arg) (R03646, EC 6.1.1.19). Catalysed by arginyl-tRNA synthetase: BKD03_06565.
  L-Asparaginyl-tRNA(Asn) => L-Aspartyl-tRNA(Asn). L-Asparaginyl-tRNA(Asn) + L-Glutamate + Orthophosphate + ADP <=> L-Aspartyl-tRNA(Asn) + L-Glutamine + ATP + H2O (R04212, EC 6.3.5.6). Catalysed by aspartyl-tRNA(Asn)/glutamyl-tRNA(Gln) amidotransferase subunit A: gatA (BKD03_03725), BKD03_05610, BKD03_07965; aspartyl-tRNA(Asn)/glutamyl-tRNA(Gln) amidotransferase subunit B: gatB (BKD03_06445); aspartyl-tRNA(Asn)/glutamyl-tRNA(Gln) amidotransferase subunit C: BKD03_03720.
  L-Cysteine => L-Cysteinyl-tRNA(Cys). ATP + L-Cysteine + tRNA(Cys) <=> AMP + Diphosphate + L-Cysteinyl-tRNA(Cys) (R03650, EC 6.1.1.16). Catalysed by cysteinyl-tRNA synthetase: BKD03_07490.
  Glutaminyl-tRNA => L-Glutamyl-tRNA(Gln). Glutaminyl-tRNA + L-Glutamate + Orthophosphate + ADP <=> L-Glutamyl-tRNA(Gln) + L-Glutamine + ATP + H2O (R03905, EC 6.3.5.7). Catalysed by aspartyl-tRNA(Asn)/glutamyl-tRNA(Gln) amidotransferase subunit A: gatA, BKD03_05610, BKD03_07965; aspartyl-tRNA(Asn)/glutamyl-tRNA(Gln) amidotransferase subunit B: gatB; aspartyl-tRNA(Asn)/glutamyl-tRNA(Gln) amidotransferase subunit C: BKD03_03720.
  Glycine => Glycyl-tRNA(Gly). ATP + Glycine + tRNA(Gly) <=> AMP + Diphosphate + Glycyl-tRNA(Gly) (R03654, EC 6.1.1.14). Catalysed by glycyl-tRNA synthetase alpha chain: BKD03_08765; glycyl-tRNA synthetase beta chain: BKD03_08760.
  L-Histidine => L-Histidyl-tRNA(His). ATP + L-Histidine + tRNA(His) <=> AMP + Diphosphate + L-Histidyl-tRNA(His) (R03655, EC 6.1.1.21). Catalysed by histidyl-tRNA synthetase: BKD03_05480.
  L-Isoleucine => L-Isoleucyl-tRNA(Ile). ATP + L-Isoleucine + tRNA(Ile) <=> AMP + Diphosphate + L-Isoleucyl-tRNA(Ile) (R03656, EC 6.1.1.5). Catalysed by isoleucyl-tRNA synthetase: BKD03_05405.
  L-Leucine => L-Leucyl-tRNA. ATP + L-Leucine + tRNA(Leu) <=> AMP + Diphosphate + L-Leucyl-tRNA (R03657, EC 6.1.1.4). Catalysed by leucyl-tRNA synthetase: BKD03_12815.
  L-Lysine => L-Lysyl-tRNA. ATP + L-Lysine + tRNA(Lys) <=> AMP + Diphosphate + L-Lysyl-tRNA (R03658, EC 6.1.1.6). Catalysed by lysyl-tRNA synthetase, class I: BKD03_04705.
  L-Methionine => L-Methionyl-tRNA. ATP + L-Methionine + tRNA(Met) <=> AMP + Diphosphate + L-Methionyl-tRNA (R03659, EC 6.1.1.10). Catalysed by methionyl-tRNA synthetase: BKD03_16750.
  L-Methionyl-tRNA + 10-Formyltetrahydrofolate <=> Tetrahydrofolate + N-Formylmethionyl-tRNA (R03940, EC 2.1.2.9). Catalysed by methionyl-tRNA formyltransferase: BKD03_05775.
  L-Phenylalanine => L-Phenylalanyl-tRNA(Phe). ATP + L-Phenylalanine + tRNA(Phe) <=> AMP + Diphosphate + L-Phenylalanyl-tRNA(Phe) (R03660, EC 6.1.1.20). Catalysed by phenylalanyl-tRNA synthetase alpha chain: BKD03_11180; phenylalanyl-tRNA synthetase beta chain: BKD03_11175.
  L-Proline => L-Prolyl-tRNA(Pro). ATP + L-Proline + tRNA(Pro) <=> AMP + Diphosphate + L-Prolyl-tRNA(Pro) (R03661, EC 6.1.1.15). Catalysed by prolyl-tRNA synthetase: BKD03_06850.
  L-Serine => L-Seryl-tRNA(Ser). ATP + L-Serine + tRNA(Ser) <=> AMP + Diphosphate + L-Seryl-tRNA(Ser) (R03662, EC 6.1.1.11). Catalysed by seryl-tRNA synthetase: BKD03_06525.
  L-Threonine => L-Threonyl-tRNA(Thr). ATP + L-Threonine + tRNA(Thr) <=> AMP + Diphosphate + L-Threonyl-tRNA(Thr) (R03663, EC 6.1.1.3). Catalysed by threonyl-tRNA synthetase: BKD03_17150.
  L-Tryptophan => L-Tryptophanyl-tRNA(Trp). ATP + L-Tryptophan + tRNA(Trp) <=> AMP + Diphosphate + L-Tryptophanyl-tRNA(Trp) (R03664, EC 6.1.1.2). Catalysed by tryptophanyl-tRNA synthetase: BKD03_10135.
  L-Valine => L-Valyl-tRNA(Val). ATP + L-Valine + tRNA(Val) <=> AMP + Diphosphate + L-Valyl-tRNA(Val) (R03665, EC 6.1.1.9). Catalysed by valyl-tRNA synthetase: BKD03_16500.
  L-Aspartate => L-Aspartyl-tRNA(Asp). tRNA(Asp) + L-Aspartate + ATP <=> L-Aspartyl-tRNA(Asp) + Diphosphate + AMP (R05577, EC 6.1.1.12). Catalysed by aspartyl-tRNA synthetase: BKD03_07165.
  L-Glutamate => L-Glutamyl-tRNA(Glu). tRNA(Glu) + L-Glutamate + ATP <=> L-Glutamyl-tRNA(Glu) + Diphosphate + AMP (R05578, EC 6.1.1.17). Catalysed by glutamyl-tRNA synthetase: BKD03_16845.
  L-Serine => L-Seryl-tRNA(Sec). ATP + L-Serine + tRNA(Sec) <=> AMP + Diphosphate + L-Seryl-tRNA(Sec) (R08218, EC 6.1.1.11). Catalysed by seryl-tRNA synthetase: BKD03_06525.

## Other genes on the map
  BKD03_00355: tRNA-Ala [K14218]
  BKD03_10750: tRNA-Ala [K14218]
  BKD03_11810: tRNA-Ala [K14218]
  BKD03_12540: tRNA-Ala [K14218]
  BKD03_13600: tRNA-Ala [K14218]
  BKD03_07280: tRNA-Arg [K14219]
  BKD03_09430: tRNA-Arg [K14219]
  BKD03_11600: tRNA-Arg [K14219]
  BKD03_16700: tRNA-Arg [K14219]
  BKD03_03580: tRNA-Asn [K14220]
  BKD03_02430: tRNA-Asp [K14221]
  BKD03_06950: tRNA-Asp [K14221]
  BKD03_03620: tRNA-Cys [K14222]
  BKD03_08215: tRNA-Gln [K14223]
  BKD03_13720: tRNA-Gln [K14223]
  BKD03_16615: tRNA-Gln [K14223]
  BKD03_13420: tRNA-Glu [K14224]
  BKD03_15745: tRNA-Glu [K14224]
  BKD03_15750: tRNA-Glu [K14224]
  BKD03_02090: tRNA-Gly [K14225]
  BKD03_05660: tRNA-Gly [K14225]
  BKD03_15870: tRNA-Gly [K14225]
  BKD03_16710: tRNA-Gly [K14225]
  BKD03_13780: tRNA-His [K14226]
  BKD03_00360: tRNA-Ile [K14227]
  BKD03_12535: tRNA-Ile [K14227]
  BKD03_13595: tRNA-Ile [K14227]
  BKD03_00065: tRNA-Leu [K14228]
  BKD03_05870: tRNA-Leu [K14228]
  BKD03_06010: tRNA-Leu [K14228]
  BKD03_06065: tRNA-Leu [K14228]
  BKD03_06455: tRNA-Leu [K14228]
  BKD03_12100: tRNA-Leu [K14228]
  BKD03_17035: tRNA-Leu [K14228]
  BKD03_17190: tRNA-Leu [K14228]
  BKD03_17245: tRNA-Leu [K14228]
  BKD03_03770: tRNA-Lys [K14229]
  BKD03_15465: tRNA-Lys [K14229]
  BKD03_00335: tRNA-Met [K14230]
  BKD03_12560: tRNA-Met [K14230]
  BKD03_13620: tRNA-Met [K14230]
  BKD03_13820: tRNA-Met [K14230]
  BKD03_14430: tRNA-Met [K14230]
  BKD03_09615: tRNA-Phe [K14231]
  BKD03_07035: tRNA-Pro [K14232]
  BKD03_07290: tRNA-Pro [K14232]
  BKD03_09860: tRNA-Pro [K14232]
  BKD03_00185: tRNA-Ser [K14233]
  BKD03_04080: tRNA-Ser [K14233]
  BKD03_07665: tRNA-Ser [K14233]
  BKD03_12600: tRNA-Ser [K14233]
  BKD03_04855: tRNA-Thr [K14234]
  BKD03_09565: tRNA-Thr [K14234]
  BKD03_16445: tRNA-Thr [K14234]
  BKD03_15885: tRNA-Trp [K14235]
  BKD03_15865: tRNA-Tyr [K14236]
  BKD03_00990: tRNA-Val [K14237]
  BKD03_06960: tRNA-Val [K14237]
  BKD03_16695: tRNA-Val [K14237]

This pathway is Aminoacyl-tRNA biosynthesis - Brucella sp. 09RB8471.
KEGG pathway brj00970
Class: Genetic Information Processing > Translation
